# Pantothenate and CoA biosynthesis - Bradyrhizobium sp. ORS 278
KEGG pathway bra00770
Organism: Bradyrhizobium sp. ORS 278 (Prokaryotes > Bacteria > Alphaproteobacteria > Bradyrhizobium)
The steps and any description are KEGG's general ones. This genome's genes are matched to them by orthology.
Class: Metabolism > Metabolism of cofactors and vitamins

Coenzyme A biosynthesis, pantothenate => CoA (module M00120, complete in this genome):
1) Pantothenate => D-4'-Phosphopantothenate. ATP + Pantothenate <=> ADP + D-4'-Phosphopantothenate (R03018, EC 2.7.1.33). Catalysed by type I pantothenate kinase: coaA (BRADO0218).
2) D-4'-Phosphopantothenate => (R)-4'-Phosphopantothenoyl-L-cysteine. CTP + D-4'-Phosphopantothenate + L-Cysteine <=> CMP + Diphosphate + (R)-4'-Phosphopantothenoyl-L-cysteine (R04231, EC 6.3.2.5). Catalysed by phosphopantothenoylcysteine decarboxylase / phosphopantothenate---cysteine ligase: coaBC (BRADO0077).
3) (R)-4'-Phosphopantothenoyl-L-cysteine => Pantetheine 4'-phosphate. (R)-4'-Phosphopantothenoyl-L-cysteine <=> Pantetheine 4'-phosphate + CO2 (R03269, EC 4.1.1.36). Catalysed by phosphopantothenoylcysteine decarboxylase / phosphopantothenate---cysteine ligase: coaBC.
4) Pantetheine 4'-phosphate <=> Dephospho-CoA. ATP + Pantetheine 4'-phosphate <=> Diphosphate + Dephospho-CoA (R03035, EC 2.7.7.3). Catalysed by pantetheine-phosphate adenylyltransferase: kdtB (BRADO3997).
5) Dephospho-CoA => CoA. ATP + Dephospho-CoA <=> ADP + CoA (R00130, EC 2.7.1.24). Catalysed by dephospho-CoA kinase: coaE (BRADO0201).

Pantothenate biosynthesis, valine/L-aspartate => pantothenate (module M00119, partly present):
1) L-Valine <=> 3-Methyl-2-oxobutanoic acid. L-Valine + 2-Oxoglutarate <=> 3-Methyl-2-oxobutanoic acid + L-Glutamate (R01214, EC 2.6.1.42). Catalysed by branched-chain amino acid aminotransferase: BRADO6039, BRADO6909.
2) 3-Methyl-2-oxobutanoic acid => 2-Dehydropantoate. Reaction R01226. No gene is listed for this step.
3) 2-Dehydropantoate <=> (R)-Pantoate. (R)-Pantoate + NADP+ <=> 2-Dehydropantoate + NADPH + H+ (R02472, EC 1.1.1.169). Catalysed by 2-dehydropantoate 2-reductase: panE (BRADO0328).
4) New starting compound: L-Aspartate => beta-Alanine. Reaction R00489. No gene is listed for this step.
5) (R)-Pantoate + beta-Alanine => Pantothenate. ATP + (R)-Pantoate + beta-Alanine <=> AMP + Diphosphate + Pantothenate (R02473, EC 6.3.2.1). Catalysed by pantoate--beta-alanine ligase: panC (BRADO4554).

Further reactions:
- 3-Aminopropanal => beta-Alanine. 3-Aminopropanal + NAD+ + H2O <=> beta-Alanine + NADH + H+ (R00904, EC 1.2.1.3). Catalysed by aldehyde dehydrogenase (NAD+): BRADO2486, BRADO5849.
- Pantetheine 4'-phosphate <=> Dephospho-CoA. Dephospho-CoA + H2O <=> Pantetheine 4'-phosphate + AMP (R03036, EC 3.6.1.9). Catalysed by nucleoside triphosphate diphosphatase: BRADO3851.
- CoA + Apo-[acyl-carrier protein] => Acyl-carrier protein + Adenosine 3',5'-bisphosphate. CoA + Apo-[acyl-carrier protein] <=> Adenosine 3',5'-bisphosphate + Acyl-carrier protein (R01625, EC 2.7.8.7). Catalysed by holo-[acyl-carrier protein] synthase: acpS (BRADO4466).
- Pyruvate => (S)-2-Acetolactate. (S)-2-Acetolactate + CO2 <=> 2 Pyruvate (R00226, EC 2.2.1.6). Catalysed by acetolactate synthase I/II/III large subunit: BRADO1452, BRADO2591, BRADO4456, ilvI (BRADO5564); acetolactate synthase I/III small subunit: ilvH (BRADO5562).
- (S)-2-Acetolactate => (R)-2,3-Dihydroxy-3-methylbutanoate. (R)-2,3-Dihydroxy-3-methylbutanoate + NADP+ <=> (S)-2-Acetolactate + NADPH + H+ (R04439, EC 1.1.1.86). Catalysed by ketol-acid reductoisomerase: ilvC (BRADO5559).
- (R)-2,3-Dihydroxy-3-methylbutanoate => 3-Methyl-2-oxobutanoic acid. (R)-2,3-Dihydroxy-3-methylbutanoate <=> 3-Methyl-2-oxobutanoic acid + H2O (R04441, EC 4.2.1.9). Catalysed by dihydroxy-acid dehydratase: ilvD (BRADO2308), ilvD (BRADO2754), ilvD (BRADO4080).
- 5,6-Dihydrouracil => 3-Ureidopropionate. 5,6-Dihydrouracil + H2O <=> 3-Ureidopropionate (R02269, EC 3.5.2.2). Catalysed by dihydropyrimidinase: BRADO1492, hyuA (BRADO1792), dht (BRADO6163).
- 3-Ureidopropionate => beta-Alanine. 3-Ureidopropionate + H2O <=> beta-Alanine + CO2 + Ammonia (R00905, EC 3.5.1.6). Catalysed by beta-ureidopropionase / N-carbamoyl-L-amino-acid hydrolase: BRADO1013, BRADO2536.
- Pantetheine => Pantetheine 4'-phosphate. ATP + Pantetheine <=> ADP + Pantetheine 4'-phosphate (R02971, EC 2.7.1.33). Catalysed by type I pantothenate kinase: coaA.
- N-((R)-Pantothenoyl)-L-cysteine => (R)-4'-Phosphopantothenoyl-L-cysteine. ATP + N-((R)-Pantothenoyl)-L-cysteine <=> ADP + (R)-4'-Phosphopantothenoyl-L-cysteine (R04391, EC 2.7.1.33). Catalysed by type I pantothenate kinase: coaA.

Modules complete in this genome:
- Valine/isoleucine biosynthesis, pyruvate => valine / 2-oxobutanoate => isoleucine (M00019)
- Coenzyme A biosynthesis, pantothenate => CoA (M00120)
